A KEGG organism pathway
Organism: Rhizobium etli bv. mimosae IE4771 (Prokaryotes > Bacteria > Alphaproteobacteria > Rhizobium)
Projected from a reference pathway through KEGG orthologs, so not all of it need apply to this organism.

[Reactions]
  Trinitrotoluene => 4-Hydroxylamino-2,6-dinitrotoluene. Trinitrotoluene + 2 NADPH + 2 H+ <=> 4-Hydroxylamino-2,6-dinitrotoluene + 2 NADP+ + H2O (R08014, EC 1.-.-.-). Catalysed by N-ethylmaleimide reductase: IE4771_CH03244.
  2,4-Diamino-6-nitrotoluene <=> 2,4-Diamino-6-hydroxylaminotoluene (R08034, EC 1.12.99.6). Catalysed by hydrogenase large subunit: hupB (IE4771_PB00319); hydrogenase small subunit: hupA (IE4771_PB00320); uptake hydrogenase large subunit: hupK (IE4771_PB00311).
  Trinitrotoluene => 4-Hydroxylamino-2,6-dinitrotoluene. Trinitrotoluene + 2 NADH + 2 H+ <=> 4-Hydroxylamino-2,6-dinitrotoluene + 2 NAD+ + H2O (R08017, EC 1.-.-.-). Catalysed by N-ethylmaleimide reductase: IE4771_CH03244.
  Trinitrotoluene => 2-Hydroxylamino-4,6-dinitrotoluene. Trinitrotoluene + 2 NADH + 2 H+ <=> 2-Hydroxylamino-4,6-dinitrotoluene + 2 NAD+ + H2O (R08042, EC 1.-.-.-). Catalysed by N-ethylmaleimide reductase: IE4771_CH03244.

The pathway described above: Nitrotoluene degradation - Rhizobium etli bv. mimosae IE4771
KEGG pathway rei00633
Class: Metabolism > Xenobiotics biodegradation and metabolism
